A KEGG organism pathway
Organism: Streptococcus pneumoniae TIGR4 (virulent serotype 4) (Prokaryotes > Bacteria > Bacilli > Streptococcus)
Projected from a reference pathway through KEGG orthologs, so not all of it need apply to this organism.

[Reactions]
- 4-Methylcatechol => 2-Hydroxy-5-methyl-cis,cis-muconic semialdehyde. 4-Methylcatechol + Oxygen <=> 2-Hydroxy-5-methyl-cis,cis-muconic semialdehyde (R05295, EC 1.13.11.2). Catalysed by catechol 2,3-dioxygenase: SP_0073.
- 2-Hydroxy-5-methyl-cis,cis-muconate <=> 2-Oxo-5-methyl-cis-muconate (R05389, EC 5.3.2.6). Catalysed by 4-oxalocrotonate tautomerase: xylH (SP_1017).
- 2,3-Dihydroxytoluene => 2-Hydroxy-6-keto-2,4-heptadienoate. 2,3-Dihydroxytoluene + Oxygen <=> 2-Hydroxy-6-keto-2,4-heptadienoate (R04089, EC 1.13.11.2). Catalysed by catechol 2,3-dioxygenase: SP_0073.

This pathway is Xylene degradation - Streptococcus pneumoniae TIGR4 (virulent serotype 4).
KEGG pathway spn00622
Class: Metabolism > Xenobiotics biodegradation and metabolism
